A KEGG organism pathway
Organism: Escherichia coli 55989 (EAEC) (Prokaryotes > Bacteria > Enterobacteria > Escherichia)
Projected from a reference pathway through KEGG orthologs, so not all of it need apply to this organism.

Reaction sequence 1:
Step 1: D-Erythrose 4-phosphate <=> 4-Phospho-D-erythronate. D-Erythrose 4-phosphate + NAD+ + H2O <=> 4-Phospho-D-erythronate + NADH + H+ (R01825, EC 1.2.1.72). Catalysed by D-erythrose 4-phosphate dehydrogenase: epd (EC55989_3215).
Step 2: 4-Phospho-D-erythronate <=> 2-Oxo-3-hydroxy-4-phosphobutanoate. 4-Phospho-D-erythronate + NAD+ <=> 2-Oxo-3-hydroxy-4-phosphobutanoate + NADH + H+ (R04210, EC 1.1.1.290). Catalysed by erythronate-4-phosphate dehydrogenase: pdxB (EC55989_2564).
Step 3: 2-Oxo-3-hydroxy-4-phosphobutanoate <=> O-Phospho-4-hydroxy-L-threonine. O-Phospho-4-hydroxy-L-threonine + 2-Oxoglutarate <=> 2-Oxo-3-hydroxy-4-phosphobutanoate + L-Glutamate (R05085, EC 2.6.1.52). Catalysed by phosphoserine aminotransferase: serC (EC55989_0952).
Step 4: O-Phospho-4-hydroxy-L-threonine => 2-Amino-3-oxo-4-phosphonooxybutyrate. O-Phospho-4-hydroxy-L-threonine + NAD+ <=> 2-Amino-3-oxo-4-phosphonooxybutyrate + NADH + H+ (R05681, EC 1.1.1.262). Catalysed by 4-hydroxythreonine-4-phosphate dehydrogenase: pdxA (EC55989_0052).
Step 5: 2-Amino-3-oxo-4-phosphonooxybutyrate => 3-Amino-2-oxopropyl phosphate. 2-Amino-3-oxo-4-phosphonooxybutyrate <=> 3-Amino-2-oxopropyl phosphate + CO2 (R07406, EC 1.1.1.262). Catalysed by 4-hydroxythreonine-4-phosphate dehydrogenase: pdxA.
Step 6: 3-Amino-2-oxopropyl phosphate => Pyridoxine phosphate. 3-Amino-2-oxopropyl phosphate + 1-Deoxy-D-xylulose 5-phosphate <=> Pyridoxine phosphate + Orthophosphate + 2 H2O (R05838, EC 2.6.99.2). Catalysed by pyridoxine 5-phosphate synthase: pdxJ (EC55989_2852).
Step 7: Pyridoxine phosphate => Pyridoxal phosphate. Pyridoxine phosphate + Oxygen <=> Hydrogen peroxide + Pyridoxal phosphate (R00278, EC 1.4.3.5). Catalysed by pyridoxamine 5'-phosphate oxidase: pdxH (EC55989_1806).

Further reactions:
O-Phospho-4-hydroxy-L-threonine => 4-Hydroxy-L-threonine. O-Phospho-4-hydroxy-L-threonine + H2O <=> 4-Hydroxy-L-threonine + Orthophosphate (R05086, EC 4.2.3.1). Catalysed by threonine synthase: thrC (EC55989_0004).
Pyridoxine <=> Pyridoxal. Pyridoxine + NADP+ <=> Pyridoxal + NADPH + H+ (R01708, EC 1.1.1.65). Catalysed by pyridoxine 4-dehydrogenase: ydbC (EC55989_1537).
Pyridoxal => Pyridoxal phosphate. ATP + Pyridoxal <=> ADP + Pyridoxal phosphate (R00174, EC 2.7.1.35). Catalysed by pyridoxine kinase: pdxY (EC55989_1804), pdxK (EC55989_2708).
Pyridoxal phosphate => Pyridoxal. Pyridoxal phosphate + H2O <=> Pyridoxal + Orthophosphate (R00173, EC 3.1.3.74). Catalysed by pyridoxal phosphatase: ybhA (EC55989_0746); sugar-phosphatase / pyridoxal phosphatase: yigL (EC55989_4303).
Pyridoxine <=> Pyridoxal. Pyridoxine + Oxygen <=> Pyridoxal + Hydrogen peroxide (R01711, EC 1.4.3.5). Catalysed by pyridoxamine 5'-phosphate oxidase: pdxH.
Pyridoxine => Pyridoxine phosphate. ATP + Pyridoxine <=> ADP + Pyridoxine phosphate (R01909, EC 2.7.1.35). Catalysed by pyridoxine kinase: pdxY, pdxK.
Pyridoxine phosphate => Pyridoxine. Pyridoxine + Orthophosphate <=> Pyridoxine phosphate + H2O (R01911, EC 3.1.3.74). Catalysed by sugar-phosphatase / pyridoxal phosphatase: yigL.
Pyridoxamine phosphate => Pyridoxal phosphate. Pyridoxamine phosphate + H2O + Oxygen <=> Pyridoxal phosphate + Ammonia + Hydrogen peroxide (R00277, EC 1.4.3.5). Catalysed by pyridoxamine 5'-phosphate oxidase: pdxH.
Pyridoxamine <=> Pyridoxal. Pyridoxamine + H2O + Oxygen <=> Pyridoxal + Ammonia + Hydrogen peroxide (R01710, EC 1.4.3.5). Catalysed by pyridoxamine 5'-phosphate oxidase: pdxH.
Pyridoxamine => Pyridoxamine phosphate. ATP + Pyridoxamine <=> ADP + Pyridoxamine phosphate (R02493, EC 2.7.1.35). Catalysed by pyridoxine kinase: pdxY, pdxK.

Name of this pathway: Vitamin B6 metabolism - Escherichia coli 55989 (EAEC)
KEGG pathway eck00750
Class: Metabolism > Metabolism of cofactors and vitamins

Modules complete in this genome:
Pyridoxal phosphate biosynthesis, erythrose-4P => pyridoxal-P (M00124)
